ubiquinol-7 biosynthesis (eukaryotic) in an organism or community that the file does not name
Subsystem of L_lactis_310 (DriesClose/Validation-PaRMMoSaHN), a genome-scale metabolic model of an organism or community that the file does not name. It holds 4 reactions and 1 gene.

reaction | equation | compartment | EC | gene rule | PMID
rxn03391_c0: rxn03391 | S-Adenosyl-L-methionine + 2-Hexaprenyl-6-methoxy-1,4-benzoquinone -> H+ + S-Adenosyl-homocysteine + 2-Hexaprenyl-3-methyl-6-methoxy-1,4-benzoquinone | cytosol | 2.1.1.201 | MAHDIM_09405 | -
rxn03397_c0 | S-Adenosyl-L-methionine + 2-Octaprenyl-6-methoxy-1,4-benzoquinone -> H+ + S-Adenosyl-homocysteine + 2-Octaprenyl-3-methyl-6-methoxy-1,4-benzoquinone | cytosol | 2.1.1.201 | MAHDIM_09405 | -
rxn09039_c0: 2-Octaprenyl-6-methoxy-benzoquinol methylase | S-Adenosyl-L-methionine + 2-Octaprenyl-6-methoxy-1,4-benzoquinol -> H+ + S-Adenosyl-homocysteine + 2-Octaprenyl3-methyl-6-methoxy- 1,4-benzoquinol | cytosol | 2.1.1.201 | MAHDIM_09405 | -
rxn15783_c0: R08774 | S-Adenosyl-L-methionine + 2-Polyprenyl-6-methoxy-1,4-benzoquinone -> H+ + S-Adenosyl-homocysteine + 2-Polyprenyl-3-methyl-6-methoxy-1,4-benzoquinone | cytosol | 2.1.1.201 | MAHDIM_09405 | -